One subsystem of AGORA2 Acinetobacter baumannii AB 909 02 7, a genome-scale metabolic model of Acinetobacter baumannii AB 909 02 7, version 2.01: 8 reactions and 5 genes.

reaction | equation | compartment | EC | gene rule | PMID
DUTP Diphosphatase | dUTP + H2O -> dUMP + H+ + Diphosphate | cytosol | 3.6.1.-, 3.6.1.23, 3.6.1.9 | B766_RS0113730 | -
5-Nucleotidase (dUMP) | dUMP + H2O -> Deoxyuridine + phosphate | cytosol | 3.1.3.5, 3.1.3.89 | B766_RS0118915 or (B766_RS0115450 or B766_RS0111740) | -
5-Nucleotidase (dCMP) | dCMP + H2O -> Deoxycytidine + phosphate | cytosol | 3.1.3.5, 3.1.3.89 | B766_RS0118915 | -
5-Nucleotidase (CMP) | CMP + H2O -> Cytidine + phosphate | cytosol | 3.1.3.5, 3.1.3.91 | B766_RS0118915 | -
pyrimidine nucleoside phosphorylase cytosine | cytosine + alpha-D-Ribose 1-phosphate <-> Cytidine + phosphate | cytosol | 2.4.2.2 | - | -
5-Nucleotidase (dTMP) | dTMP + H2O -> phosphate + Thymidine | cytosol | 3.1.3.35, 3.1.3.5, 3.1.3.89 | B766_RS0118915 | -
P1,P4-Bis(5-nucleosyl)-tetraphosphate nucleotidohydrolase | H2O + P1,P4-Bis(5-uridyl) tetraphosphate; UppppU <-> 2 H+ + UMP + UTP | cytosol | 3.6.1.17 | B766_RS0118485 | -
5-Nucleotidase (UMP) | H2O + UMP -> phosphate + Uridine | cytosol | 3.1.3.5 | B766_RS0118915 | -

Subsystem: Pyrimidine catabolism